Merdicola_sp001915925_corn_gapFilled_adapted (ParkinsonLab/Chicken_microbiome): genome-scale metabolic model of an organism or community that the file does not name
File Merdicola_sp001915925_corn_gapFilled_adapted.xml in the GitHub repository ParkinsonLab/Chicken_microbiome.
Merdicola_sp001915925_corn_absorbed_2fibre_gapFilled-adapt

The model has 735 reactions, 738 metabolites and 106 genes. Metabolites by compartment: cytosol 625, extracellular space 109, periplasm 4.

Subsystems (reactions, genes):
- Reactions with no subsystem: 341, 12
- Exchange and demand reactions: 111, 0
- anteiso-branched-chain fatty acid biosynthesis: 52, 5
- odd iso-branched-chain fatty acid biosynthesis: 52, 5
- even iso-branched-chain fatty acid biosynthesis: 52, 5
- palmitate biosynthesis I (type I fatty acid synthase): 40, 6
- palmitate biosynthesis II (type II fatty acid synthase): 39, 4
- cis-vaccenate biosynthesis: 39, 4
- stearate biosynthesis II (bacteria and plants): 39, 4
- palmitoleate biosynthesis I (from (5Z)-dodec-5-enoate): 39, 4
- fatty acid elongation -- saturated: 38, 4
- streptorubin B biosynthesis: 35, 3
- mycolate biosynthesis: 35, 4
- (5Z)-dodecenoate biosynthesis I: 33, 3
- 8-amino-7-oxononanoate biosynthesis I: 33, 3
- gondoate biosynthesis (anaerobic): 33, 3
- oleate biosynthesis IV (anaerobic): 33, 3
- (5Z)-dodecenoate biosynthesis II: 33, 3
- glycolysis III (from glucose): 32, 7
- glycolysis I (from glucose 6-phosphate): 32, 7
- glycolysis II (from fructose 6-phosphate): 32, 7
- PWY-8279: 30, 4
- ethanol degradation II: 26, 1
- 8-amino-7-oxononanoate biosynthesis IV: 26, 2
- octane oxidation: 25, 1
- hypotaurine degradation: 25, 1
- aromatic biogenic amine degradation (bacteria): 25, 1
- limonene degradation IV (anaerobic): 25, 1
- stearate biosynthesis IV: 25, 3
- formaldehyde assimilation II (assimilatory RuMP Cycle): 20, 2
- 1,3-propanediol biosynthesis (engineered): 20, 2
- heterolactic fermentation: 17, 8
- alpha-tomatine degradation: 15, 1
- BIFIDOSHUNT2: 14, 6
- Bifidobacterium shunt: 13, 6
- PEPTIDOGLYCANSYN-PWY2: 13, 10
- guanine and guanosine salvage II: 12, 1
- fatty acid biosynthesis initiation I: 12, 5
- PWY-8427: 12, 1
- tRNA charging: 12, 11
- Entner-Doudoroff pathway III (semi-phosphorylative): 9, 3
- UDP-N-acetylmuramoyl-pentapeptide biosynthesis II (lysine-containing): 9, 8
- UDP-N-acetylmuramoyl-pentapeptide biosynthesis I (meso-diaminopimelate containing): 9, 8
- glycogen degradation I: 9, 2
- glycogen degradation II: 9, 2
- D-galactose degradation I (Leloir pathway): 8, 2
- L-lysine biosynthesis VI: 8, 5
- UDP-N-acetylmuramoyl-pentapeptide biosynthesis III (meso-diaminopimelate containing): 8, 7
- purine nucleobases degradation II (anaerobic): 7, 4
- L-lysine biosynthesis I: 7, 4
- L-lysine biosynthesis II: 7, 4
- gluconeogenesis I: 7, 5
- EXC-STARCH-N27: 6, 12
- L-lysine biosynthesis III: 6, 3
- L-tryptophan degradation V (side chain pathway): 6, 1
- pyruvate fermentation to butanol I: 6, 1
- pentose phosphate pathway (non-oxidative branch) II: 6, 2
- Calvin-Benson-Bassham cycle: 6, 3
- methylerythritol phosphate pathway I: 6, 2
- methylerythritol phosphate pathway II: 6, 2
- acyl-[acyl-carrier protein] thioesterase pathway: 6, 1
- palmitoleate biosynthesis II (plants and bacteria): 6, 1
- bacterial bioluminescence: 6, 1
- mycobacterial sulfolipid biosynthesis: 6, 1
- acetylene degradation: 5, 4
- ethanolamine utilization: 5, 4
- dTDP-L-rhamnose biosynthesis: 5, 1
- glucose and glucose-1-phosphate degradation: 5, 1
- glycogen biosynthesis I (from ADP-D-Glucose): 5, 1
- sucrose degradation II (sucrose synthase): 5, 1
- sucrose degradation IV (sucrose phosphorylase): 5, 1
- GDP-glucose biosynthesis: 5, 1
- streptomycin biosynthesis: 5, 1
- starch biosynthesis: 5, 1
- UDP-alpha-D-glucose biosynthesis I: 5, 1
- glycogen biosynthesis III (from alpha-maltose 1-phosphate): 5, 1
- glucosylglycerol biosynthesis: 5, 1
- CDP-6-deoxy-D-gulose biosynthesis: 5, 1
- peptidoglycan maturation (meso-diaminopimelate containing): 5, 3
- 2'-deoxy-alpha-D-ribose 1-phosphate degradation: 4, 3
- (S)-lactate fermentation to propanoate, acetate and hydrogen: 4, 3
- reductive glycine pathway of autotrophic CO2 fixation: 4, 3
- peptidoglycan recycling I: 4, 3
- ethylene glycol biosynthesis (engineered): 4, 1
- erythritol biosynthesis I: 4, 1
- sedoheptulose bisphosphate bypass: 4, 1
- ethylene glycol degradation: 4, 1
- L-lactaldehyde degradation (anaerobic): 4, 1
- PWY-8440: 4, 1
- FUCDEGRA-NP: 4, 1
- bile acid 7alpha-dehydroxylation: 4, 1
- iso-bile acids biosynthesis I: 4, 1
- bile acid 7beta-dehydroxylation: 4, 1
- bile acids 3-O-epimerization: 4, 1
- BAI-PWY: 4, 1
- zymosterol biosynthesis: 4, 1
- choline biosynthesis III: 4, 1
- phosphatidylcholine biosynthesis I: 4, 1
- arsenate detoxification I: 3, 16
- UTP and CTP de novo biosynthesis: 3, 1
- glycine betaine degradation I: 3, 1
- L-threonine degradation I: 3, 3
- glycine betaine degradation III: 3, 1
- L-serine degradation: 3, 1
- ethanol degradation I: 3, 2
- pyruvate fermentation to ethanol I: 3, 2
- pyruvate fermentation to ethanol III: 3, 2
- mycolyl-arabinogalactan-peptidoglycan complex biosynthesis: 3, 1
- UDP-alpha-D-galactose biosynthesis: 3, 1
- dipicolinate biosynthesis: 3, 3
- (S)-propane-1,2-diol degradation: 3, 3
- reductive acetyl coenzyme A pathway I (homoacetogenic bacteria): 3, 2
- formate assimilation into 5,10-methylenetetrahydrofolate: 3, 2
- folate transformations I: 3, 2
- LWP-GS: 3, 2
- uracil degradation I (reductive): 3, 1
- thymine degradation: 3, 1
- biotin-carboxyl carrier protein assembly: 3, 3
- 3-hydroxypropanoate cycle: 3, 3
- glyoxylate assimilation: 3, 3
- (aminomethyl)phosphonate degradation: 2, 1
- glyphosate degradation III: 2, 1
- PWY2B4Q-9: 2, 12
- arsenate detoxification III (mycothiol): 2, 12
- oleandomycin activation/inactivation: 2, 13
- arsenate detoxification II: 2, 12
- molybdenum cofactor biosynthesis: 2, 12
- roxarsone degradation I: 2, 12
- PWY-8421: 2, 12
- PWY-8422: 2, 12
- PWY-8423: 2, 12
- PI-ABC-TRANS: 2, 15
- adenosine ribonucleotides de novo biosynthesis: 2, 1
- 2-aminoethylphosphonate degradation I: 2, 2
- 2-hydroxypenta-2,4-dienoate degradation: 2, 2
- L-threonine degradation IV: 2, 2
- triethylamine degradation: 2, 2
- 2-deoxy-D-ribose degradation I: 2, 2
- sulfoacetaldehyde degradation IV: 2, 2
- L-lysine fermentation to acetate and butanoate: 2, 2
- gallate degradation III (anaerobic): 2, 2
- acetate and ATP formation from acetyl-CoA I: 2, 2
- pyruvate fermentation to acetate II: 2, 2
- lactate fermentation to acetate, CO2 and hydrogen (Desulfovibrionales): 2, 2
- purine nucleobases degradation I (anaerobic): 2, 2
- L-homoserine biosynthesis: 2, 2
- ectoine biosynthesis: 2, 2
- spermidine biosynthesis II: 2, 2
- norspermidine biosynthesis: 2, 2
- grixazone biosynthesis: 2, 2
- L-methionine biosynthesis IV: 2, 2
- platensimycin biosynthesis: 2, 2
- cremeomycin biosynthesis: 2, 2
- PWY-6559-2: 2, 2
- THRBIOSYN-GS: 2, 2
- CMP phosphorylation: 2, 1
- pyruvate fermentation to lactate: 2, 1
- PWY-8086-GS: 2, 1
- putrescine degradation I: 2, 1
- L-lysine degradation I: 2, 1
- putrescine degradation IV: 2, 1
- putrescine degradation V: 2, 1
- L-lysine degradation X: 2, 1
- glycerophosphodiester degradation: 2, 1
- phosphatidylcholine resynthesis via glycerophosphocholine: 2, 1
- purine ribonucleosides degradation: 2, 1
- galactitol degradation: 2, 2
- lactose and galactose degradation I: 2, 2
- N-acetyl-D-galactosamine degradation: 2, 2
- D-galactosamine and N-acetyl-D-galactosamine degradation: 2, 2
- pyrimidine ribonucleosides salvage II: 2, 1
- pyrimidine ribonucleosides salvage III: 2, 1
- pyruvate fermentation to butanol II (engineered): 2, 1
- N10-formyl-tetrahydrofolate biosynthesis: 2, 1
- formaldehyde oxidation VII (THF pathway): 2, 1
- adenine and adenosine salvage II: 2, 1
- formaldehyde assimilation I (serine pathway): 2, 2
- glycerol degradation III: 2, 1
- Dummy subsystem: 2, 1
- candicidin biosynthesis: 2, 2
- L-alanine biosynthesis III: 2, 1
- molybdopterin biosynthesis: 2, 1
- thiazole component of thiamine diphosphate biosynthesis II: 2, 1
- thiazole component of thiamine diphosphate biosynthesis I: 2, 1
- [2Fe-2S] iron-sulfur cluster biosynthesis: 2, 1
- tRNA-uridine 2-thiolation and selenation (bacteria): 2, 1
- bis(guanylyl molybdopterin) cofactor sulfurylation: 2, 1
- cytidylyl molybdenum cofactor sulfurylation: 2, 1
- THIAZOLE-SYN-GS1: 2, 1
- pyrimidine deoxyribonucleotides de novo biosynthesis III: 1, 11
- UTP and CTP dephosphorylation II: 1, 11
- pyrimidine deoxyribonucleotides de novo biosynthesis I: 1, 11
- UTP and CTP dephosphorylation I: 1, 11
- pyrimidine deoxyribonucleotides biosynthesis from CTP: 1, 11
- poly(ribitol phosphate) wall teichoic acid biosynthesis I (B. subtilis): 1, 11
- poly(ribitol phosphate) wall teichoic acid biosynthesis II (S. aureus): 1, 11
- poly(3-O-beta-D-glucopyranosyl-N-acetylgalactosamine 1-phosphate) wall teichoic acid biosynthesis: 1, 11
- ATP biosynthesis: 1, 11
- poly(glycerol phosphate) wall teichoic acid biosynthesis: 1, 11
- NA-F0F1ATPSYN: 1, 11
- L-isoleucine biosynthesis I (from threonine): 1, 1
- sulfoacetaldehyde degradation I: 1, 1
- sulfolactate degradation II: 1, 1
- trans-4-hydroxy-L-proline degradation II: 1, 1
- L-arabinose degradation III: 1, 1
- D-galacturonate degradation II: 1, 1
- D-galactarate degradation II: 1, 1
- D-glucarate degradation II: 1, 1
- D-glucuronate degradation II: 1, 1
- L-lyxonate degradation: 1, 1
- D-xylose degradation V: 1, 1
- oxalate degradation IV: 1, 1
- glycine degradation (Stickland reaction): 1, 1
- glyoxylate cycle: 1, 1
- TCA cycle IV (2-oxoglutarate decarboxylase): 1, 1
- partial TCA cycle (obligate autotrophs): 1, 1
- methylaspartate cycle: 1, 1
- TCA cycle V (2-oxoglutarate synthase): 1, 1
- TCA cycle VII (acetate-producers): 1, 1
- TCA cycle VI (Helicobacter): 1, 1
- TCA cycle I (prokaryotic): 1, 1
- glycine biosynthesis III: 1, 1
- L-alanine degradation I: 1, 1
- ansatrienin biosynthesis: 1, 1
- PWY-8072: 1, 1
- UDP-N-acetyl-D-galactosamine biosynthesis I: 1, 1
- teichuronic acid biosynthesis (B. subtilis 168): 1, 1
- jadomycin biosynthesis: 1, 1
- folate polyglutamylation: 1, 1
- methylglyoxal degradation III: 1, 0
- D-tagatose degradation: 1, 1
- aminopropanol phosphate biosynthesis II: 1, 1
- L-threonine degradation III (to methylglyoxal): 1, 1
- L-threonine degradation II: 1, 1
- UDP-beta-L-arabinose biosynthesis I (from UDP-alpha-D-xylose): 1, 1
- photorespiration II: 1, 2
- purine deoxyribonucleosides salvage: 1, 1
- myo-inositol degradation I: 1, 1
- tetrahydrofolate salvage from 5,10-methenyltetrahydrofolate: 1, 1
- GDP-mannose biosynthesis: 1, 1
- beta-(1,4)-mannan degradation: 1, 1
- beta-1,4-D-mannosyl-N-acetyl-D-glucosamine degradation: 1, 1
- pyridoxal 5'-phosphate biosynthesis I: 1, 1
- CMP-legionaminate biosynthesis I: 1, 1
- UDP-N-acetyl-D-glucosamine biosynthesis I: 1, 1
- chitin derivatives degradation: 1, 1
- L-valine degradation II: 1, 1
- pyruvate fermentation to ethanol II: 1, 1
- 3-methylbutanol biosynthesis (engineered): 1, 1
- pyruvate fermentation to isobutanol (engineered): 1, 1
- butanol and isobutanol biosynthesis (engineered): 1, 1
- fructose degradation: 1, 1
- 4-nitrotoluene degradation I: 1, 1
- p-cymene degradation to p-cumate: 1, 1
- (-)-dehydrodiconiferyl alcohol degradation: 1, 1
- L-leucine degradation I: 1, 1
- di-trans,poly-cis-undecaprenyl phosphate biosynthesis: 1, 1
- mycobactin biosynthesis: 1, 2
- mupirocin biosynthesis: 1, 2
- bryostatin biosynthesis: 1, 2
- pederin biosynthesis: 1, 2
- PWY-8438: 1, 2
- queuosine biosynthesis: 1, 1
- queuosine biosynthesis III (queuosine salvage): 1, 1
- sterol biosynthesis (methylotrophs): 1, 1
- tetrapyrrole biosynthesis I (from glutamate): 1, 1
- glutaminyl-tRNAgln biosynthesis via transamidation: 1, 1

Biomass reaction Bacterial Gram-positive biomass reaction: 36.5026 H2O + 41.3099 ATP + 0.25153 L-Serine + 0.00516549 NAD + 0.00516549 CoA + 0.00516549 NADP + 0.31049 L-Alanine + 0.475007 Glycine + 0.0652348 GTP + 0.375631 L-Lysine + 0.172125 L-Aspartate + 0.0401911 CTP + 0.0434226 UTP + 0.00516549 Tetrahydrofolate + 0.00516549 10-Formyltetrahydrofolate + 0.0142772 dATP + 0.21682 L-Threonine + 0.02779 dGTP + 0.00189231 Bactoprenyl diphosphate + 0.00516549 Heme + 0.00729432 Mn2+ + 0.00729432 Zn2+ + 0.00729432 Co2+ + 0.00729432 fe3 + 0.00516549 ACP + 0.00729432 Ca2+ + 0.00729432 Cu2+ + 0.00729432 Fe2+ + 0.128856 L-Tyrosine + 0.172125 L-Asparagine + 0.313819 L-Isoleucine + 0.403209 L-Leucine + 0.131709 L-Methionine + 0.186865 L-Proline + 0.0632392 L-Tryptophan + 0.357087 L-Valine + 0.302882 L-Glutamate + 0.00729432 K+ + 0.00729432 Mg + 0.0660921 L-Cysteine + 0.0142772 TTP + 0.02779 dCTP + 0.224428 L-Arginine + 0.302882 L-Glutamine + 0.0950965 L-Histidine + 0.204458 L-Phenylalanine + 0.00729432 Sulfate + 0.00729432 Cl- + 0.00516549 GSH + 0.00516549 S-Adenosyl-L-methionine + 0.00516549 FAD + 0.00516549 TPP + 0.00516549 Putrescine + 0.00516549 Spermidine + 0.00516549 5-Methyltetrahydrofolate + 0.00516549 Pyridoxal phosphate + 0.00516549 Riboflavin + 0.00516549 Calomide + 0.00516549 Siroheme + 0.00868944 Phosphatidylglycerol dioctadecanoyl + 0.00868944 Stearoylcardiolipin (B. subtilis) + 0.00868944 Diisoheptadecanoylphosphatidylglycerol + 0.00868944 Isoheptadecanoylcardiolipin (B. subtilis) + 0.00868944 Dianteisoheptadecanoylphosphatidylglycerol + 0.00868944 Anteisoheptadecanoylcardiolipin (B. subtilis) + 0.00868944 phosphatidylethanolamine dioctadecanoyl + 0.00868944 Dianteisoheptadecanoylphosphatidylethanolamine + 0.00868944 Diisoheptadecanoylphosphatidylethanolamine + 0.00189231 tcam + 0.00189231 Peptidoglycan polymer (n subunits) + 0.00189231 glycerol teichoic acid (n=45), linked, unsubstituted + 0.00189231 glycerol teichoic acid (n=45), linked, D-ala substituted + 0.00189231 glycerol teichoic acid (n=45), linked, glucose substituted + 0.00189231 Stearoyllipoteichoic acid (n=24), linked, unsubstituted + 0.00189231 Isoheptadecanoyllipoteichoic acid (n=24), linked, unsubstituted + 0.00189231 Anteisoheptadecanoyllipoteichoic acid (n=24), linked, unsubstituted + 0.00189231 Stearoyllipoteichoic acid (n=24), linked, glucose substituted + 0.00189231 Isoheptadecanoyllipoteichoic acid (n=24), linked, glucose substituted + 0.00189231 Anteisoheptadecanoyllipoteichoic acid (n=24), linked, glucose substituted + 0.00189231 Stearoyllipoteichoic acid (n=24), linked, N-acetyl-D-glucosamine + 0.00189231 Isoheptadecanoyllipoteichoic acid (n=24), linked, N-acetyl-D-glucosamine + 0.00189231 Anteisoheptadecanoyllipoteichoic acid (n=24), linked, N-acetyl-D-glucosamine + 0.00189231 Stearoyllipoteichoic acid (n=24), linked, D-alanine substituted + 0.00189231 Isoheptadecanoyllipoteichoic acid (n=24), linked, D-alanine substituted + 0.00189231 Anteisoheptadecanoyllipoteichoic acid (n=24), linked, D-alanine substituted => 0.285898 PPi + 41.2497 Phosphate + 41.257 H+ + 41.257 ADP + 0.00516549 apo-ACP + 0.00516549 Dimethylbenzimidazole + 0.00516549 Cobinamide + 0.00756924 Peptidoglycan polymer (n-1 subunits) + Biomass